Valine, leucine and isoleucine degradation in an organism or community that the file does not name
Subsystem of model_rhoda_gf2 (baliga-lab/3H11_R12_SynCom), a genome-scale metabolic model of an organism or community that the file does not name. It holds 22 reactions and 25 genes.
The model file names no subsystems; reactions are grouped by the subsystem or pathway that their identifiers have in BiGG, VMH, KEGG or MetaCyc, so a group may be only a fragment of its pathway.

reaction | equation | compartment | EC | gene rule | PMID
rxn02933_c0: (2S,3S)-3-hydroxy-2-methylbutanoyl-CoA:NAD+ oxidoreductase | NAD + 2-methyl-3-hydroxy-butyryl-CoA ⇌ NADH + H+ + 2-Methylacetoacetyl-CoA | cytosol | 1.1.1.178, 1.1.1.35 | FW510-R12_contig_1_2682 | -
rxn00676_c0: acetyl-CoA:propanoyl-CoA 2-C-acetyltransferase | Acetyl-CoA + Propionyl-CoA ⇌ CoA + 2-Methylacetoacetyl-CoA | cytosol | 2.3.1.16, 2.3.1.9 | FW510-R12_contig_1_2210 or FW510-R12_contig_1_2111 or FW510-R12_contig_1_2626 or FW510-R12_contig_1_2683 or FW510-R12_contig_1_3540 or FW510-R12_contig_1_2077 | -
rxn01925_c0: 2-methylpropanoyl-CoA:enzyme N6-(dihydrolipoyl)lysine S-(2-methylpropanoyl)transferase | Dihydrolipoamide + Isobutyryl-CoA ⇌ CoA + S-(2-Methylpropionyl)-dihydrolipoamide | cytosol | 2.3.1.168 | FW510-R12_contig_1_3405 | -
rxn07431_c0: rxn07431 | Lipoamide + 2-Methyl-1-hydroxypropyl-TPP ⇌ TPP + S-(2-Methylpropionyl)-dihydrolipoamide | cytosol | 1.2.4.4 | (FW510-R12_contig_1_1579 or FW510-R12_contig_1_3404) and (FW510-R12_contig_1_1579 or FW510-R12_contig_1_3403) | -
rxn07434_c0: rxn07434 | TPP + H+ + 3MOP → CO2 + 2-Methyl-1-hydroxybutyl-TPP | cytosol | 1.2.4.4 | (FW510-R12_contig_1_1579 or FW510-R12_contig_1_3404) and (FW510-R12_contig_1_1579 or FW510-R12_contig_1_3403) | -
rxn07435_c0: rxn07435 | Lipoamide + 2-Methyl-1-hydroxybutyl-TPP ⇌ TPP + S-(2-Methylbutanoyl)-dihydrolipoamide-E | cytosol | 1.2.4.4 | (FW510-R12_contig_1_1579 or FW510-R12_contig_1_3404) and (FW510-R12_contig_1_1579 or FW510-R12_contig_1_3403) | -
rxn07433_c0: rxn07433 | Lipoamide + 3-Methyl-1-hydroxybutyl-TPP ⇌ TPP + S-(3-Methylbutanoyl)-dihydrolipoamide-E | cytosol | 1.2.4.4 | (FW510-R12_contig_1_1579 or FW510-R12_contig_1_3404) and (FW510-R12_contig_1_1579 or FW510-R12_contig_1_3403) | -
rxn07430_c0: rxn07430 | TPP + H+ + 3-Methyl-2-oxobutanoate → CO2 + 2-Methyl-1-hydroxypropyl-TPP | cytosol | 1.2.4.4 | (FW510-R12_contig_1_1579 or FW510-R12_contig_1_3404) and (FW510-R12_contig_1_1579 or FW510-R12_contig_1_3403) | -
rxn07432_c0: rxn07432 | TPP + H+ + 4MOP → CO2 + 3-Methyl-1-hydroxybutyl-TPP | cytosol | 1.2.4.4 | (FW510-R12_contig_1_1579 or FW510-R12_contig_1_3404) and (FW510-R12_contig_1_1579 or FW510-R12_contig_1_3403) | -
rxn06586_c0: 3-methylbutanoyl-CoA:enzyme N6-(dihydrolipoyl)lysine S-(3-methylbutanoyl)transferase | Dihydrolipoamide + Isovaleryl-CoA ⇌ CoA + S-(3-Methylbutanoyl)-dihydrolipoamide-E | cytosol | 2.3.1.168 | FW510-R12_contig_1_3405 | -
rxn06335_c0: (S)-2-methylbutanoyl-CoA:enzyme N6-(dihydrolipoyl)lysine S-(2-methylbutanoyl)transferase | Dihydrolipoamide + 2-Methylbutyryl-CoA ⇌ CoA + S-(2-Methylbutanoyl)-dihydrolipoamide-E | cytosol | 2.3.1.168 | FW510-R12_contig_1_3405 | -
rxn01504_c0: (S)-3-Hydroxy-3-methylglutaryl-CoA hydro-lyase (trans-3-methylglutaconyl-CoA-forming) | HMG-CoA ⇌ H2O + 3-Methylglutaconyl-CoA | cytosol | 4.2.1.18 | FW510-R12_contig_1_1522 | -
rxn01575_c0: L-Isoleucine:2-oxoglutarate aminotransferase | 2-Oxoglutarate + L-Isoleucine ⇌ L-Glutamate + 3MOP | cytosol | 2.6.1.42 | FW510-R12_contig_1_3249 or FW510-R12_contig_1_626 | -
rxn00903_c0: L-Valine:2-oxoglutarate aminotransferase | 2-Oxoglutarate + L-Valine ⇌ L-Glutamate + 3-Methyl-2-oxobutanoate | cytosol | 2.6.1.42, 2.6.1.6 | FW510-R12_contig_1_3249 or FW510-R12_contig_1_626 | -
rxn00806_c0: L-Leucine:2-oxoglutarate aminotransferase | 2-Oxoglutarate + L-Leucine ⇌ L-Glutamate + 4MOP | cytosol | 2.6.1.42, 2.6.1.6, 2.6.1.67 | FW510-R12_contig_1_3249 or FW510-R12_contig_1_626 | -
rxn00804_c0: L-leucine:NAD+ oxidoreductase(deaminating) | H2O + NAD + L-Leucine ⇌ NADH + NH3 + H+ + 4MOP | cytosol | 1.4.1.9 | FW510-R12_contig_1_2621 | -
rxn01045_c0: L-Valine:NAD+ oxidoreductase(deaminating) | H2O + NAD + L-Valine ⇌ NADH + NH3 + H+ + 3-Methyl-2-oxobutanoate | cytosol | 1.4.1.-, 1.4.1.23, 1.4.1.9 | FW510-R12_contig_1_2621 | -
rxn02949_c0: (S)-3-Hydroxyisobutyryl-CoA hydro-lyase | H2O + Methacrylyl-CoA ⇌ (S)-3-Hydroxyisobutyryl-CoA | cytosol | 4.2.1.17 | FW510-R12_contig_1_2638 or FW510-R12_contig_1_2110 or FW510-R12_contig_1_3234 or FW510-R12_contig_1_2078 or FW510-R12_contig_1_2643 or FW510-R12_contig_1_2366 | -
rxn02934_c0: (2S,3S)-3-Hydroxy-2-methylbutanoyl-CoA hydro-liase | 2-methyl-3-hydroxy-butyryl-CoA ⇌ H2O + Tiglyl-CoA | cytosol | 4.2.1.17 | FW510-R12_contig_1_2682 or FW510-R12_contig_1_2638 or FW510-R12_contig_1_2110 or FW510-R12_contig_1_3234 or FW510-R12_contig_1_2078 or FW510-R12_contig_1_2643 or FW510-R12_contig_1_2366 | -
rxn02866_c0: 3-Methylbutanoyl-CoA:(acceptor) 2,3-oxidoreductase | FAD + H+ + Isovaleryl-CoA → FADH2 + Dimethylacryloyl-CoA | cytosol | 1.3.8.4, 1.3.99.10, 1.3.99.3 | FW510-R12_contig_1_2624 | -
rxn02889_c0: 3-Methylcrotonoyl-CoA:carbon-dioxide ligase (ADP-forming) | ATP + H2CO3 + Dimethylacryloyl-CoA → ADP + Phosphate + H+ + 3-Methylglutaconyl-CoA | cytosol | 6.4.1.4 | FW510-R12_contig_1_1520 or FW510-R12_contig_1_2628 | -
rxn00602_c0: (R)-Methylmalonyl-CoA CoA-carbonylmutase | Succinyl-CoA → L-methylmalonyl-CoA | cytosol | 5.4.99.2 | FW510-R12_contig_1_2617 | -